Transport in an organism or community that the file does not name (part 1 of 2)
Subsystem of SRR9220802.asm1 (Gibbons-Lab/2021_microbiome_course_data), a genome-scale metabolic model of an organism or community that the file does not name. It holds 158 reactions and 125 genes.
The model file names no subsystems; reactions are grouped by the subsystem or pathway that their identifiers have in BiGG, VMH, KEGG or MetaCyc, so a group may be only a fragment of its pathway.

1. 2 Phosphoglycolate transport inout via proton symport
   2-Phosphoglycolate [extracellular space] + H+ [extracellular space] <=> 2-Phosphoglycolate [cytosol] + H+ [cytosol]
   MetaNetX MNXR94822

2. 3 methylbutanoic acid transport H symport
   3 methylbutanoic acid [cytosol] + H+ [cytosol] <=> 3 methylbutanoic acid [extracellular space] + H+ [extracellular space]

3. MNXR68734
   4-Hydroxy-benzyl alcohol [extracellular space] <=> 4-Hydroxy-benzyl alcohol [cytosol]

4. Trans-4-Hydroxy-L-proline transport (transport mechanism unknown - evidence from biolog data)
   Trans 4 Hydroxy L proline [extracellular space] <=> Trans 4 Hydroxy L proline [cytosol]

5. 5-Dehydro-D-gluconate transport (transport mechanism unknown - evidence from biolog data)
   5-Dehydro-D-gluconate [extracellular space] <=> 5-Dehydro-D-gluconate [cytosol]

6. Acetoacetate transport (transport mechanism unknown - evidence from biolog data)
   Acetoacetate [extracellular space] <=> Acetoacetate [cytosol]

7. N-Acetyl-D-glucosamine transport via PEP:Pyr PTS
   N-Acetyl-D-glucosamine [extracellular space] + Phosphoenolpyruvate [cytosol] => N-Acetyl-D-glucosamine 6-phosphate [cytosol] + Pyruvate [cytosol]
   Genes: k141_10_114 or k141_10_309 or (k141_10_114 and k141_10_309)
   MetaNetX MNXR95253

8. Galactose transport via PTS
   D-Galactose [extracellular space] + Phosphoenolpyruvate [cytosol] <=> D-Galactose 6-phosphate [cytosol] + Pyruvate [cytosol]
   Genes: k141_10_309

9. L-alanine transport via ABC system
   L-Alanine [extracellular space] + ATP [cytosol] + H2O [cytosol] => ADP [cytosol] + L-Alanine [cytosol] + H+ [cytosol] + Phosphate [cytosol]
   Genes: k141_10_6 or k141_16_186 or k141_16_301 or k141_16_418 or k141_16_419 or (k141_10_29 and k141_10_30 and k141_10_31 and k141_10_32)
   MetaNetX MNXR95703

10. ARBT6Pt
   Arbutin 6-phosphate [extracellular space] <=> Arbutin 6-phosphate [cytosol]

11. Arbutin transport via PEPPyr PTS
   Arbutin [extracellular space] + Phosphoenolpyruvate [cytosol] => Arbutin 6-phosphate [cytosol] + Pyruvate [cytosol]
   Genes: k141_10_309 or (k141_10_114 and k141_10_309)
   Rhea 34943, 34944; MetaNetX MNXR95932

12. L-arabinose transport via ABC system, EC 3.6.3.17
   L-Arabinose [extracellular space] + ATP [cytosol] + H2O [cytosol] => ADP [cytosol] + L-Arabinose [cytosol] + H+ [cytosol] + Phosphate [cytosol]
   Genes: k141_0_39 and k141_11_8 and k141_26_6
   MetaNetX MNXR95935

13. L-arabinose transport via proton symport
   L-Arabinose [extracellular space] + H+ [extracellular space] => L-Arabinose [cytosol] + H+ [cytosol]
   Genes: k141_10_97 or k141_26_6
   MetaNetX MNXR95936

14. L-ascorbate transport via PEP:Pyr PTS
   L-Ascorbate [extracellular space] + Phosphoenolpyruvate [cytosol] => L-ascorbate-6-phosphate [cytosol] + Pyruvate [cytosol]
   Genes: k141_10_309

15. L-aspartate transport via ABC system, EC 3.6.3.21
   L-Aspartate [extracellular space] + ATP [cytosol] + H2O [cytosol] => ADP [cytosol] + L-Aspartate [cytosol] + H+ [cytosol] + Phosphate [cytosol]
   Genes: k141_10_6 or k141_16_186 or k141_16_301 or k141_16_417 or k141_16_418 or k141_16_419 or (k141_16_418 and k141_16_419)
   Rhea 29039, 29040; MetaNetX MNXR96103

16. Beta Alanine transport in via proton symport
   Beta-Alanine [extracellular space] + H+ [extracellular space] => Beta-Alanine [cytosol] + H+ [cytosol]
   Genes: k141_7_131
   Rhea 29459, 29460; MetaNetX MNXR96212

17. Biotin ABC transporter
   ATP [cytosol] + Biotin [extracellular space] + H2O [cytosol] => ADP [cytosol] + Biotin [cytosol] + H+ [cytosol] + Phosphate [cytosol]
   Genes: k141_12_74

18. Benzaldehyde transport
   Benzaldehyde [cytosol] <=> Benzaldehyde [extracellular space]

19. Calcium efflux  via ABC system, EC 3.6.3.8
   ATP [cytosol] + Calcium [cytosol] + H2O [cytosol] => ADP [cytosol] + Calcium [extracellular space] + H+ [cytosol] + Phosphate [cytosol]
   Genes: k141_25_2
   Rhea 18105, 18106; MetaNetX MNXR96435

20. Cadmium transport out via ABC system, EC 3.6.3.3, 3.6.3.46
   ATP [cytosol] + Cadmium [cytosol] + H2O [cytosol] => ADP [cytosol] + Cadmium [extracellular space] + H+ [cytosol] + Phosphate [cytosol]
   Genes: k141_26_124 or k141_4_7
   Rhea 12132, 12133; MetaNetX MNXR96495

21. Choline transport via ABC system
   ATP [cytosol] + Choline [extracellular space] + H2O [cytosol] => ADP [cytosol] + Choline [cytosol] + H+ [cytosol] + Phosphate [cytosol]
   Genes: k141_16_146 or k141_21_25
   Rhea 38715, 38716; MetaNetX MNXR96691

22. COAt
   CoA [extracellular space] <=> CoA [cytosol]
   MetaNetX MNXR96815

23. Cytosine transport in via proton symport
   Cytosine [extracellular space] + H+ [extracellular space] => Cytosine [cytosol] + H+ [cytosol]
   Genes: k141_10_108
   Rhea 29935, 29936; MetaNetX MNXR96929

24. L-cysteine transport via ABC system, EC 3.6.3.21
   ATP [cytosol] + L-Cysteine [extracellular space] + H2O [cytosol] => ADP [cytosol] + L-Cysteine [cytosol] + H+ [cytosol] + Phosphate [cytosol]
   Genes: k141_10_6 or k141_16_186 or k141_16_301 or k141_16_418 or k141_16_419 or (k141_16_301 and k141_16_302 and k141_16_303)
   Rhea 29783, 29784; MetaNetX MNXR97025

25. D-alanine transport via proton symport
   D-Alanine [extracellular space] + H+ [extracellular space] => D-Alanine [cytosol] + H+ [cytosol]
   Genes: k141_26_91 or k141_26_99
   Rhea 28903, 28904; MetaNetX MNXR97135

26. Dextrin transport in via proton symport
   Dextrin [extracellular space] + H+ [extracellular space] => Dextrin [cytosol] + H+ [cytosol]
   MetaNetX MNXR97260

27. Dipeptide transport via ABC system  ala asp
   Ala L asp L [extracellular space] + ATP [cytosol] + H2O [cytosol] => ADP [cytosol] + Ala L asp L [cytosol] + H+ [cytosol] + Phosphate [cytosol]
   Genes: k141_21_42 and k141_21_68
   Rhea 37263, 37264; MetaNetX MNXR97467

28. Dipeptide transport via ABC system  gly glu
   ATP [cytosol] + Gly glu L [extracellular space] + H2O [cytosol] => ADP [cytosol] + Gly glu L [cytosol] + H+ [cytosol] + Phosphate [cytosol]
   Genes: k141_21_42 and k141_21_68
   MetaNetX MNXR97468

29. Dipeptide transport via ABC system  met ala
   ATP [cytosol] + H2O [cytosol] + Met L ala L C8H16N2O3S [extracellular space] => ADP [cytosol] + H+ [cytosol] + Met L ala L C8H16N2O3S [cytosol] + Phosphate [cytosol]
   Genes: k141_21_42 and k141_21_68
   MetaNetX MNXR97470

30. Dipeptide transport via ABC system  gly asp
   ATP [cytosol] + Gly asp L [extracellular space] + H2O [cytosol] => ADP [cytosol] + Gly asp L [cytosol] + H+ [cytosol] + Phosphate [cytosol]
   Genes: k141_21_42 and k141_21_68
   MetaNetX MNXR142734

31. Dipeptide transport via ABC system  gly pro L
   ATP [cytosol] + Gly pro L C7H12N2O3 [extracellular space] + H2O [cytosol] => ADP [cytosol] + Gly pro L C7H12N2O3 [cytosol] + H+ [cytosol] + Phosphate [cytosol]
   Genes: k141_21_42 and k141_21_68
   MetaNetX MNXR97472

32. Dipeptide transport via ABC system  cgly
   ATP [cytosol] + Cys Gly [extracellular space] + H2O [cytosol] => ADP [cytosol] + Cys Gly [cytosol] + H+ [cytosol] + Phosphate [cytosol]
   Genes: k141_21_42 and k141_21_68
   MetaNetX MNXR96656

33. Dipeptide transport via ABC system  ala glu
   Ala L glu L [extracellular space] + ATP [cytosol] + H2O [cytosol] => ADP [cytosol] + Ala L glu L [cytosol] + H+ [cytosol] + Phosphate [cytosol]
   Genes: k141_21_42 and k141_21_68
   MetaNetX MNXR97474

34. Dipeptide transport via ABC system  gly asn
   ATP [cytosol] + Gly asn L [extracellular space] + H2O [cytosol] => ADP [cytosol] + Gly asn L [cytosol] + H+ [cytosol] + Phosphate [cytosol]
   Genes: k141_21_42 and k141_21_68
   MetaNetX MNXR97479

35. 5-Deoxy-D-ribose transport by diffusion
   5'-deoxyribose [cytosol] => 5'-deoxyribose [extracellular space]

36. D-serine transport via proton symport
   H+ [extracellular space] + D-Serine [extracellular space] => H+ [cytosol] + D-Serine [cytosol]
   Genes: k141_26_91 or k141_26_99
   MetaNetX MNXR97798

37. 1-deoxy-d-xyluose transport
   1-deoxy-D-xylulose [extracellular space] <=> 1-deoxy-D-xylulose [periplasm]
   Rhea 28446, 28447; MetaNetX MNXR97833

38. Iron (II) transport via ABC system
   ATP [cytosol] + Fe2+ [extracellular space] + H2O [cytosol] => ADP [cytosol] + Fe2+ [cytosol] + H+ [cytosol] + Phosphate [cytosol]
   Genes: k141_12_22 or k141_16_314 or k141_16_375
   MetaNetX MNXR99504

39. Iron (III) transport via ABC system, EC 3.6.3.30
   ATP [cytosol] + Iron (Fe3+) [extracellular space] + H2O [cytosol] => ADP [cytosol] + Iron (Fe3+) [cytosol] + H+ [cytosol] + Phosphate [cytosol]
   Genes: k141_10_14 or k141_10_264 or k141_14_18 or k141_16_209 or k141_21_25
   Rhea 12332, 12333; MetaNetX MNXR99525

40. Ferric iron uptake, plasma membrane
   Iron (Fe3+) [extracellular space] <=> Iron (Fe3+) [cytosol]
   Genes: k141_26_81
   Rhea 34971, 34972; MetaNetX MNXR99522

41. Iron  III  dicitrate transport via ABC system
   ATP [cytosol] + 2 Citrate [extracellular space] + Iron (Fe3+) [extracellular space] + H2O [cytosol] => ADP [cytosol] + 2 Citrate [cytosol] + Iron (Fe3+) [cytosol] + H+ [cytosol] + Phosphate [cytosol]
   Genes: k141_16_314
   MetaNetX MNXR99538

42. D-fructose transport via PEP:Pyr PTS
   D-Fructose [extracellular space] + Phosphoenolpyruvate [cytosol] => D-Fructose 1-phosphate [cytosol] + Pyruvate [cytosol]
   Genes: k141_10_309
   MetaNetX MNXR99661

43. Galactitol transport via PEP:Pyr PTS
   Galactitol [extracellular space] + Phosphoenolpyruvate [cytosol] => Galactitol 1-phosphate [cytosol] + Pyruvate [cytosol]
   Genes: k141_10_309
   MetaNetX MNXR100018

44. D-galactose transport via ABC system, EC 3.6.3.17
   ATP [cytosol] + D-Galactose [extracellular space] + H2O [cytosol] => ADP [cytosol] + D-Galactose [cytosol] + H+ [cytosol] + Phosphate [cytosol]
   Genes: k141_0_48 or k141_16_407
   MetaNetX MNXR100023

45. D galactose transport in via proton symport
   D-Galactose [extracellular space] + H+ [extracellular space] => D-Galactose [cytosol] + H+ [cytosol]
   Genes: k141_0_37
   Rhea 29019, 29020; MetaNetX MNXR100026

46. D-glucosamine transport via PEP:Pyr PTS
   D-Glucosamine [extracellular space] + Phosphoenolpyruvate [cytosol] => D-Glucosamine 6-phosphate [cytosol] + Pyruvate [cytosol]
   Genes: k141_10_114 or k141_10_309
   MetaNetX MNXR100034

47. D gluconate transport via proton symport
   D Gluconate [extracellular space] + H+ [extracellular space] => D Gluconate [cytosol] + H+ [cytosol]
   Genes: k141_10_282
   Rhea 28831, 28832; MetaNetX MNXR100209

48. D-gluconate transport via proton symport, reversible
   D-Gluconate [extracellular space] + H+ [extracellular space] => D-Gluconate [cytosol] + H+ [cytosol]
   Genes: k141_10_282
   Rhea 28831, 28832; MetaNetX MNXR100209

49. D-glucose transport via ABC system, EC 3.6.3.17
   ATP [cytosol] + D-Glucose [extracellular space] + H2O [cytosol] => ADP [cytosol] + D-Glucose [cytosol] + H+ [cytosol] + Phosphate [cytosol]
   Genes: k141_0_48 or (k141_0_59 and k141_26_5) or (k141_25_11 and k141_26_51) or (k141_0_41 and k141_0_59 and k141_25_11 and k141_26_5)
   MetaNetX MNXR100236

50. D-glucose transport via PEP:Pyr PTS
   D-Glucose [extracellular space] + Phosphoenolpyruvate [cytosol] => D-Glucose 6-phosphate [cytosol] + Pyruvate [cytosol]
   Genes: k141_10_114 or k141_10_309 or (k141_10_114 and k141_10_309)
   MetaNetX MNXR100237

51. L-glutamine transport via ABC system, EC 3.6.3.21
   ATP [cytosol] + L-Glutamine [extracellular space] + H2O [cytosol] => ADP [cytosol] + L-Glutamine [cytosol] + H+ [cytosol] + Phosphate [cytosol]
   Genes: k141_10_6 or k141_16_186 or k141_16_301 or k141_16_418 or k141_16_419 or k141_16_499 or (k141_16_416 and k141_16_499) or (k141_16_418 and k141_16_419) or (k141_10_6 and k141_16_301 and k141_16_302) or (k141_16_415 and k141_16_416 and k141_16_417 and k141_16_512) or (k141_16_418 and k141_16_510 and k141_16_512 and k141_16_513)
   Rhea 29895, 29896; MetaNetX MNXR100258

52. Glucan transport via ATP transporter
   ATP [cytosol] + Beta-1,3/1,4-glucan (Barley, n=6, Glc beta1->3,4 Glc) [extracellular space] + H2O [cytosol] => ADP [cytosol] + Beta-1,3/1,4-glucan (Barley, n=6, Glc beta1->3,4 Glc) [cytosol] + H+ [cytosol] + Phosphate [cytosol]
   Genes: k141_16_274
   MetaNetX MNXR100279

53. Glucan transport via ATP transporter
   ATP [cytosol] + Beta-1,3/1,4-glucan (Barley, n=4, Glc beta1->3,4 Glc) [extracellular space] + H2O [cytosol] => ADP [cytosol] + Beta-1,3/1,4-glucan (Barley, n=4, Glc beta1->3,4 Glc) [cytosol] + H+ [cytosol] + Phosphate [cytosol]
   Genes: k141_16_274
   MetaNetX MNXR100280

54. L-glutamate transport via ABC system, EC 3.6.3.21
   ATP [cytosol] + L-Glutamate [extracellular space] + H2O [cytosol] => ADP [cytosol] + L-Glutamate [cytosol] + H+ [cytosol] + Phosphate [cytosol]
   Genes: k141_10_6 or k141_16_186 or k141_16_301 or k141_16_417 or k141_16_418 or k141_16_419 or (k141_16_418 and k141_16_419)
   Rhea 29035, 29036; MetaNetX MNXR100299

55. Glycine betaine transport via ABC system
   ATP [cytosol] + Glycine betaine [extracellular space] + H2O [cytosol] => ADP [cytosol] + Glycine betaine [cytosol] + H+ [cytosol] + Phosphate [cytosol]
   Genes: k141_12_68 or k141_16_146 or k141_21_25 or (k141_12_108 and k141_12_109) or (k141_12_109 and k141_12_68)
   Rhea 32783, 32784; MetaNetX MNXR100314

56. Sn-Glycerol 3-phosphate transport via ABC system, EC 3.6.3.20
   ATP [cytosol] + Glycerol 3-phosphate [extracellular space] + H2O [cytosol] => ADP [cytosol] + Glycerol 3-phosphate [cytosol] + H+ [cytosol] + Phosphate [cytosol]
   Genes: (k141_0_10 and k141_26_5 and k141_26_53) or (k141_10_45 and k141_25_11 and k141_26_5)
   Rhea 21668, 21669; MetaNetX MNXR100320

57. Glycine transport via ABC system
   ATP [cytosol] + Glycine [periplasm] + H2O [cytosol] => ADP [cytosol] + Glycine [cytosol] + H+ [cytosol] + Phosphate [cytosol]
   Genes: (k141_10_7 and k141_16_417 and k141_16_512) or (k141_10_29 and k141_10_30 and k141_10_31 and k141_10_32)
   MetaNetX MNXR100367

58. Glutathione transport
   ATP [cytosol] + Reduced glutathione [extracellular space] + H2O [cytosol] => ADP [cytosol] + Reduced glutathione [cytosol] + H+ [cytosol] + Phosphate [cytosol]
   Genes: k141_21_68 or (k141_16_301 and k141_16_303) or (k141_16_301 and k141_16_418) or (k141_21_40 and k141_21_68) or (k141_21_39 and k141_21_40 and k141_21_68)

59. H2s transport (diffusion)
   Hydrogen sulfide [cytosol] <=> Hydrogen sulfide [extracellular space]
   Genes: none (spontaneous)
   MetaNetX MNXR100494

60. L-histidine transport via ABC system, EC 3.6.3.21
   ATP [cytosol] + H2O [cytosol] + L-Histidine [extracellular space] => ADP [cytosol] + H+ [cytosol] + L-Histidine [cytosol] + Phosphate [cytosol]
   Genes: k141_10_6 or k141_16_186 or k141_16_301 or k141_16_414 or k141_16_418 or k141_16_419
   Rhea 29891, 29892; MetaNetX MNXR100644

61. L histidine reversible transport via proton symport
   H+ [extracellular space] + L-Histidine [extracellular space] => H+ [cytosol] + L-Histidine [cytosol]
   Genes: k141_7_131
   Rhea 37047, 37048; MetaNetX MNXR100645

62. Hydroxymethl pyrimidine phosphate ABC transport
   4-Amino-5-hydroxymethyl-2-methylpyrimidine [extracellular space] + ATP [cytosol] + H2O [cytosol] => 4-Amino-5-hydroxymethyl-2-methylpyrimidine [cytosol] + ADP [cytosol] + H+ [cytosol] + Phosphate [cytosol]
   Genes: k141_12_61 and k141_12_62

63. L-isoleucine transport via ABC system
   ATP [cytosol] + H2O [cytosol] + L-Isoleucine [extracellular space] => ADP [cytosol] + H+ [cytosol] + L-Isoleucine [cytosol] + Phosphate [cytosol]
   Genes: k141_10_6 or k141_16_186 or k141_16_301 or k141_16_418 or k141_16_419 or (k141_10_29 and k141_10_30 and k141_10_31 and k141_10_32)
   Rhea 29819, 29820; MetaNetX MNXR100821

64. L isoleucine reversible transport via proton symport
   H+ [extracellular space] + L-Isoleucine [extracellular space] => H+ [cytosol] + L-Isoleucine [cytosol]
   Genes: k141_16_350 or (k141_16_349 and k141_16_350)
   MetaNetX MNXR100822

65. Myo-Inositol transport (transport mechanism unknown - evidence from biolog data)
   Myo-Inositol [extracellular space] <=> Myo-Inositol [cytosol]

66. Inositol transport in via ABC transport
   ATP [cytosol] + H2O [cytosol] + Myo-Inositol [extracellular space] => ADP [cytosol] + H+ [cytosol] + Myo-Inositol [cytosol] + Phosphate [cytosol]
   Genes: k141_0_60 and k141_25_11
   MetaNetX MNXR100846

67. Inositol transport in via proton symport
   H+ [extracellular space] + Myo-Inositol [extracellular space] => H+ [cytosol] + Myo-Inositol [cytosol]
   Genes: k141_21_49
   MetaNetX MNXR100841

68. Lactose transport via ABC system (import)
   ATP [cytosol] + H2O [cytosol] + Lactose [extracellular space] => ADP [cytosol] + H+ [cytosol] + Lactose [cytosol] + Phosphate [cytosol]
   Genes: (k141_0_10 and k141_10_44) or (k141_0_59 and k141_26_5)
   MetaNetX MNXR101024

69. Cysteate transport via ABC system
   L-Cysteate [extracellular space] + ATP [cytosol] + H2O [cytosol] => L-Cysteate [cytosol] + ADP [cytosol] + H+ [cytosol] + Phosphate [cytosol]
   Genes: k141_10_57
   MetaNetX MNXR101033

70. L-leucine transport via ABC system
   ATP [cytosol] + H2O [cytosol] + L-Leucine [extracellular space] => ADP [cytosol] + H+ [cytosol] + L-Leucine [cytosol] + Phosphate [cytosol]
   Genes: k141_10_6 or k141_16_186 or k141_16_301 or k141_16_418 or k141_16_419 or (k141_10_29 and k141_10_30 and k141_10_31 and k141_10_32)
   Rhea 29807, 29808; MetaNetX MNXR101054

71. L leucine reversible transport via proton symport
   H+ [extracellular space] + L-Leucine [extracellular space] => H+ [cytosol] + L-Leucine [cytosol]
   Genes: k141_16_350 or k141_16_520 or (k141_16_349 and k141_16_350)
   MetaNetX MNXR101055

72. Lipoate transport via proton symport
   H+ [extracellular space] + Lipoate [extracellular space] => H+ [cytosol] + Lipoate [cytosol]
   Genes: k141_4_41

73. Laminoribiose transport via ABC-transporter
   ATP [cytosol] + H2O [cytosol] + Laminaribiose [extracellular space] => ADP [cytosol] + H+ [cytosol] + Laminaribiose [cytosol] + Phosphate [cytosol]
   Genes: k141_0_48
   MetaNetX MNXR101099

74. MALTHPabc
   ATP [cytosol] + H2O [cytosol] + Maltoheptaose [extracellular space] => ADP [cytosol] + H+ [cytosol] + Maltoheptaose [cytosol] + Phosphate [cytosol]
   Genes: k141_25_11 and k141_26_51
   MetaNetX MNXR101352

75. Maltohexaose transport via ABC system
   ATP [cytosol] + H2O [cytosol] + Maltohexaose [extracellular space] => ADP [cytosol] + H+ [cytosol] + Maltohexaose [cytosol] + Phosphate [cytosol]
   Genes: k141_0_59 and k141_25_11 and k141_26_5
   MetaNetX MNXR101353

76. Maltotriose transport via ABC system, EC 3.6.3
   ATP [cytosol] + H2O [cytosol] + Maltotriose [extracellular space] => ADP [cytosol] + H+ [cytosol] + Maltotriose [cytosol] + Phosphate [cytosol]
   Genes: k141_0_48 or k141_26_5 or (k141_0_59 and k141_25_11 and k141_26_5)
   MetaNetX MNXR101358

77. Maltose transport via ABC system, EC 3.6.3.19
   ATP [cytosol] + H2O [cytosol] + Maltose [extracellular space] => ADP [cytosol] + H+ [cytosol] + Maltose [cytosol] + Phosphate [cytosol]
   Genes: k141_0_48 or k141_25_11 or k141_26_5 or (k141_0_59 and k141_26_5) or (k141_0_76 and k141_6_7) or (k141_25_11 and k141_26_51) or (k141_26_5 and k141_26_51) or (k141_26_5 and k141_26_6) or (k141_0_41 and k141_0_59 and k141_25_11 and k141_26_5)
   Rhea 22132, 22133; MetaNetX MNXR101362

78. Maltose transport via PEP:Pyr PTS
   Maltose [extracellular space] + Phosphoenolpyruvate [cytosol] => Maltose 6'-phosphate [cytosol] + Pyruvate [cytosol]
   Genes: k141_10_114 or k141_10_309 or (k141_10_114 and k141_10_309)
   MetaNetX MNXR101363

79. D-Malate transport (transport mechanism unknown - evidence from biolog data)
   D-Malate [extracellular space] <=> D-Malate [cytosol]

80. Mannobiose transport via ABC transporter
   ATP [cytosol] + H2O [cytosol] + Mannobiose (beta-1,4) [extracellular space] => ADP [cytosol] + H+ [cytosol] + Mannobiose (beta-1,4) [cytosol] + Phosphate [cytosol]
   Genes: k141_21_42
   MetaNetX MNXR101393

81. D-mannose transport via PEP:Pyr PTS
   D-Mannose [extracellular space] + Phosphoenolpyruvate [cytosol] => D-Mannose 6-phosphate [cytosol] + Pyruvate [cytosol]
   Genes: k141_10_309 or (k141_10_114 and k141_10_309)
   MetaNetX MNXR101401

82. Melibiose transport via ABC system (import)
   ATP [cytosol] + H2O [cytosol] + Melibiose [extracellular space] => ADP [cytosol] + H+ [cytosol] + Melibiose [cytosol] + Phosphate [cytosol]
   Genes: k141_0_48
   MetaNetX MNXR138586